One subsystem of Path2Models BMID000000140303, a genome-scale metabolic model of Coxiella burnetii (strain RSA 493 / Nine Mile phase I): 20 reactions and 10 genes.
The model assigns no subsystems; reactions are grouped by the KEGG pathway of their KEGG reaction, so a group may be only a fragment of its pathway. Arrows are two-way because the pipeline did not curate directions.

1. R07764, EC 4.2.1.134
   H2O + (2E)-Octadecenoyl-[acp] <-> 3-Hydroxyoctadecanoyl-[acp]  (intracellular)
   Genes: CBU_0036 or fabZ
   KEGG R07764

2. R07763, EC 1.1.1.100
   H(+) + 3-Oxostearoyl-[acp] + NADPH <-> 3-Hydroxyoctadecanoyl-[acp] + NADP(+)  (intracellular)
   Genes: fabG or CBU_0702 or CBU_1514
   KEGG R07763

3. R07759, EC 1.1.1.-, 1.1.1.211, 1.1.1.330
   H(+) + 3-oxooctadecanoyl-CoA(4-) + NADPH <-> 3-hydroxyoctadecanoyl-CoA(4-) + NADP(+)  (intracellular)
   Genes: fabG or CBU_0702 or CBU_1514
   KEGG R07759

4. R07762, EC 2.3.1.179, 2.3.1.199, 2.3.1.41
   CO(2) + 3-Oxostearoyl-[acp] + holo-[acyl-carrier protein] <-> carboxyacetyl-[acyl-carrier protein] + palmitoyl-[acyl-carrier protein]  (intracellular)
   Genes: fabF
   KEGG R07762

5. R07951, EC 4.2.1.-
   H2O + (2E,6Z,9Z,12Z,15Z,18Z)-Tetracosahexa-2,6,9,12,15,18-enoyl-CoA <-> (6Z,9Z,12Z,15Z,18Z)-3-Hydroxytetracosapenta-6,9,12,15,18-enoyl-CoA  (intracellular)
   Genes: yfcX
   KEGG R07951

6. R08273, EC 3.1.2.-
   H2O + (13Z,16Z)-Docosadi-13,16-enoyl-CoA <-> 2 H(+) + CoA + 13,16-Docosadienoic acid  (intracellular)
   Genes: CBU_1269
   KEGG R08273

7. R08188, EC 3.1.2.-
   H(+) + CoA + nervonate <-> (Z)-15-tetracosenoyl-CoA + H2O  (intracellular)
   Genes: CBU_1269
   KEGG R08188

8. R08187, EC 3.1.2.-
   H(+) + erucate + CoA <-> (13Z)-docos-13-enoyl-CoA + H2O  (intracellular)
   Genes: CBU_1269
   KEGG R08187

9. R08186, EC 3.1.2.-
   H(+) + CoA + gondoate <-> (11Z)-eicos-11-enoyl-CoA + H2O  (intracellular)
   Genes: CBU_1269
   KEGG R08186

10. R08185, EC 3.1.2.-
   H(+) + CoA + lignocerate <-> tetracosanoyl-CoA + H2O  (intracellular)
   Genes: CBU_1269
   KEGG R08185

11. R08184, EC 3.1.2.-
   H(+) + CoA + behenate <-> behenoyl-CoA + H2O  (intracellular)
   Genes: CBU_1269
   KEGG R08184

12. R08191, EC 3.1.2.-
   H2O + (7Z,10Z,13Z,16Z)-Docosatetraenoyl-CoA <-> 2 H(+) + CoA + adrenic acid  (intracellular)
   Genes: CBU_1269
   KEGG R08191

13. R08190, EC 3.1.2.-
   H2O + (11Z,14Z)-icosa-11,14-dienoyl-CoA <-> H(+) + eicosadienoate + CoA  (intracellular)
   Genes: CBU_1269
   KEGG R08190

14. R08189, EC 3.1.2.-
   H2O + (7Z,10Z,13Z,16Z,19Z)-Docosapentaenoyl-CoA <-> 2 H(+) + CoA + all-cis-7,10,13,16,19-docosapentaenoate  (intracellular)
   Genes: CBU_1269
   KEGG R08189

15. R08192, EC 3.1.2.-
   H2O + eicosatrienoyl-CoA <-> H(+) + CoA + eicosatrienoate  (intracellular)
   Genes: CBU_1269
   KEGG R08192

16. Acyl-[acyl-carrier-protein],hydrogen-donor:oxygen oxidoreductase, EC 1.14.19.2
   Oleoyl-[acyl-carrier protein] + 2 H2O + an oxidized electron acceptor <-> Octadecanoyl-[acyl-carrier protein] + AH2 + dioxygen  (intracellular)
   Genes: CBU_0920
   KEGG R03370

17. steroyl-CoA,hydrogen-donor:oxygen oxidoreductase, EC 1.14.19.1
   2 H(+) + 2 ferrocytochrome b5 + stearoyl-CoA(4-) + dioxygen <-> 2 ferricytochrome b5 + 2 H2O + oleoyl-CoA(4-)  (intracellular)
   Genes: CBU_0920 or MetaCyc_GJ7S_911_MONOMER
   KEGG R02222

18. R07935, EC 4.2.1.-, 4.2.1.74
   H2O + (2E,6Z,9Z,12Z,15Z,18Z,21Z)-Tetracosahepta-2,6,9,12,15,18,21-enoyl- CoA <-> (6Z,9Z,12Z,15Z,18Z,21Z)-3-Hydroxytetracosahexa-6,9,12,15,18,21- enoyl-CoA  (intracellular)
   Genes: yfcX
   KEGG R07935

19. Palmitoyl-CoA hydrolase, EC 3.1.2.2, 3.1.2.22
   H2O + palmitoyl-CoA <-> H(+) + palmitate + CoA  (intracellular)
   KEGG R01274

20. Stearoyl-CoA hydrolase, EC 3.1.2.2, 3.1.2.20
   H2O + stearoyl-CoA(4-) <-> H(+) + CoA + stearate  (intracellular)
   KEGG R08174

Subsystem: Biosynthesis of unsaturated fatty acids